1316254.3 (emmamglass/Bacterial_Pathogens_GENRE_Database): Reactions with no subsystem
Organism: Veillonella parvula HSIVP1
116 reactions and 122 genes.
Identifiers like cth:Cthe_0605 are KEGG genes, often of other species, which seem to stand in for this genome's matching genes.

1. N-Acetylmuramoyl-Ala amidohydrolase (rxn02875_c), EC 3.5.1.28
   N-Acetylmuramoyl-Ala + H2O ⇌ N-Acetyl-D-muramoate + L-Alanine  (cytosol)
   Genes: cth:Cthe_0605 or ceu:A7L45_19550 or cpo:COPRO5265_1143 or bwd:CT694_28160 or paef:R50345_26120 or pod:PODO_21020 or cohn:KCTCHS21_21370 or vpr:Vpar_1044 or mfun:GXM21_11215 or dau:Daud_1714

2. Protein biosynthesis (protein_rxn)
   0.5 L-Alanine + 0.25 L-Arginine + 0.5 L-Asparagine + 0.5 L-Aspartate + 0.05 L-Cysteine + 0.25 L-Glutamine + 0.5 L-Glutamate + 0.5 Glycine + 0.05 L-Histidine + 0.5 L-Isoleucine + 0.5 L-Leucine + 0.5 L-Lysine + 0.25 L-Methionine + 0.5 L-Phenylalanine + 0.25 L-Proline + 0.5 L-Serine + 0.5 L-Threonine + 0.05 L-Tryptophan + 0.25 L-Tyrosine + 0.5 L-Valine + H2O + 20 ATP → Protein biosynthesis + 20 ADP + 20 Phosphate  (cytosol)

3. Biomass Reaction (biomass_GmNeg)
   0.4 Protein biosynthesis + 0.15 RNA transcription + 0.05 DNA replication + 0.05 Lipid + 0.2 Cofactor Pool + 20 H2O + 20 ATP → Biomass + 20 ADP + 20 Phosphate  (cytosol)

4. Protein synthesis (B. subtilis) (rxn05296_c)
   0.4928 L-Glutamate + 0.7723 Glycine + 0.5051 L-Alanine + 0.6114 L-Lysine + 0.2801 L-Aspartate + 0.3653 L-Arginine + 0.4928 L-Glutamine + 0.4091 L-Serine + 0.2145 L-Methionine + 0.1028 L-Tryptophan + 0.3329 L-Phenylalanine + 0.2097 L-Tyrosine + 0.1073 L-Cysteine + 0.6555 L-Leucine + 0.1546 L-Histidine + 0.3041 L-Proline + 0.2801 L-Asparagine + 0.5807 L-Valine + 0.3526 L-Threonine + 0.5107 L-Isoleucine ⇌ Protein  (cytosol)

5. Protein Synthesis C (rxn31601_c)
   1.527 L-Glutamate + 0.044 Glycine + 1.153 L-Alanine + 5.7e-05 L-Lysine + 0.414 L-Aspartate + 0.096 L-Arginine + 0.612 L-Serine + 0.123 L-Methionine + 0.004 L-Tryptophan + 0.313 L-Phenylalanine + 0.244 L-Tyrosine + 1.509 L-Leucine + 0.091 L-Histidine + 0.762 L-Proline + 0.249 L-Valine + 0.175 L-Threonine + 0.464 L-Isoleucine + 0.031 L-Cystine ⇌ Protein  (cytosol)

6. rxn05787 (rxn05787_c)
   Protein ⇌ L-Glutamyl-tRNA-Glu  (cytosol)

7. L Glutamate Trna Glu Ligase Amp Forming (rxn31475_c)
   33 ATP + 26 L-Glutamate + 12 tRNA-Glu ⇌ 22 PPi + 43 AMP + 39 H+ + 6 L-Glutamyl-tRNA-Glu  (cytosol)

8. Selenocysteine reductase (rxn35484_c)
   Pyridoxine phosphate + Selenocysteine ⇌ Pyridoxal phosphate + L-Alanine + H+ + Selenide  (cytosol)

9. Hydrogen-sulfide:ferredoxin oxidoreductase (rxn35488_c), EC 1.8.7.1
   7 H+ + Selenite + 6 Reducedferredoxin ⇌ Selenide + 3 H2O + 6 Oxidizedferredoxin  (cytosol)
   Genes: vpr:Vpar_1648

10. 2-oxoglutarate synthase (rxn31312_c), EC 1.2.7.3
   Succinyl-CoA + CO2 + H+ + Reducedferredoxin ⇌ CoA + 2-Oxoglutarate + Oxidizedferredoxin  (cytosol)
   Genes: vpr:Vpar_1461 or vpr:Vpar_1460

11. (FeFe)-hydrogenase (rxn35454_c), EC 1.12.7.2, 1.12.99.-
   2 H+ + 2 Reducedferredoxin ⇌ H2 + 2 Oxidizedferredoxin  (cytosol)
   Genes: bvr:BVIR_2957 or rhc:RGUI_3846

12. Citrate Oxaloacetate-Lyase (Forming Acetate From The Pro-S Carboxymethyl Group Of Citrate) (rxn00265_c), EC 4.1.3.6
   Citrate ⇌ Acetate + Oxaloacetate  (cytosol)
   Genes: vpr:Vpar_1400 or vpr:Vpar_1401 or vpr:Vpar_1399

13. O3-Acetyl-L-serine acetate-lyase (adding hydrogen sulfide) (rxn33241_c), EC 2.5.1.47, 2.5.1.49
   H2S2O3 + O-Acetyl-L-serine + trdrd ⇌ Acetate + H+ + Sulfite + L-Cysteine + trdox  (cytosol)
   Genes: bko:CKF48_03020 or vpr:Vpar_0269 or vpr:Vpar_1580 or vpr:Vpar_0141

14. O-Succinylhomoserine (Thiol)-Lyase (rxn32907_c), EC 2.5.1.48
   L-Cysteine + O-Succinyl-L-homoserine → Cystathionine + Succinate + H+  (cytosol)
   Genes: mcb:Mycch_4083 or vpr:Vpar_0266

15. O4 Succinyl L Homoserine Hydrogen Sulfide S 3 Amino 3 Carboxypropyl Transferase; O Succinyl L Homoserine Succinate Lyase Adding Hydrogen Sulfide (rxn39103_c)
   Thioether + O-Succinyl-L-homoserine ⇌ Succinate + Homocysteine  (cytosol)
   Genes: mcb:Mycch_4083 or vpr:Vpar_0266

16. protoporphyrinogen oxidase (anaerobic) (rxn09180_c), EC 1.3.3.4
   3 Fumarate + ProtoporphyrinogenIX ⇌ 3 Succinate + Protoporphyrin  (cytosol)

17. Ferrochelatase, mitochondrial (rxn12990_c)
   Protoporphyrin ⇌ Heme  (cytosol)

18. biotin synthase (ala-L producing) (rxn10089_c)
   L-Cysteine + Dethiobiotin → L-Alanine + 2 H+ + BIOT  (cytosol)

19. Cofactor Pool (cofactor_rxn)
   0.005 Mn2+ + 0.005 BIOT + 0.005 PAN + 0.005 Pyridoxol + 0.005 Folate + 0.005 Nicotinamide + 0.005 ABEE + 0.005 Riboflavin + 0.005 Thiamin + 0.005 Co2+ + 0.005 Mg + 0.005 Na+ + 0.005 Ca2+ + 0.005 Fe2+ + 0.005 K+ + 0.005 Cl- + 0.005 Acetyl-CoA + 0.0005 CoA + 0.0005 FAD + 0.005 NAD + 0.005 NADH + 0.005 NADP + 0.005 NADPH + 0.005 ATP + 0.005 ADP + 0.5 Phosphate + 0.005 PPi + 0.005 GTP + 0.005 GDP → Cofactor Pool  (cytosol)

20. 4-amino-4-deoxy-alpha-L-arabinopyranosyl ditrans,octacis-undecaprenyl phosphate:KDO2-lipid A 4-amino-4-deoxy-alpha-L-arabinopyranosyltransferase (rxn16623_c), EC 2.4.2.43
   kdo2-lipid a + Undecaprenyl phosphate alpha-L-Ara4N ⇌ alpha-Kdo-(2->4)-alpha-Kdo-(2->6)-[4-P-L-Ara4N]-lipid A + (2Z,6Z,10Z,14Z,18Z,22Z,26Z,30Z,34E,38E)-3,7,11,15,19,23,27,31,35,39,43-undecamethyltetratetraconta-2,6,10,14,18,22,26,30,34,38,42-undecaen-1-yl phosphate  (cytosol)
   Genes: tgr:Tgr7_3093 or mhw:ACT01_03010 or glo:Glov_3271

21. Undecaprenyl Phosphate-Alpha-L-Ara4N Transferase (rxn22826_c), EC 2.4.2.43
   Lipid IV(A) + Undecaprenyl phosphate alpha-L-Ara4N ⇌ Lipid IIA + (2Z,6Z,10Z,14Z,18Z,22Z,26Z,30Z,34E,38E)-3,7,11,15,19,23,27,31,35,39,43-undecamethyltetratetraconta-2,6,10,14,18,22,26,30,34,38,42-undecaen-1-yl phosphate  (cytosol)
   Genes: tgr:Tgr7_3093 or mhw:ACT01_03010 or glo:Glov_3271

22. Undecaprenyl Phosphate-Alpha-L-Ara4N Transferase (rxn22827_c), EC 2.4.2.43
   kdo2-lipid iva + Undecaprenyl phosphate alpha-L-Ara4N ⇌ 4'-alpha-L-Ara4N-alpha-KDO-(2->4)-alpha-KDO-(2->6)-lipid IVA + (2Z,6Z,10Z,14Z,18Z,22Z,26Z,30Z,34E,38E)-3,7,11,15,19,23,27,31,35,39,43-undecamethyltetratetraconta-2,6,10,14,18,22,26,30,34,38,42-undecaen-1-yl phosphate  (cytosol)
   Genes: tgr:Tgr7_3093 or mhw:ACT01_03010 or glo:Glov_3271

23. UDP-glucose:ditrans,octacis-undecaprenyl-phosphate glucose phosphotransferase (rxn16485_c), EC 2.7.8.31
   (2Z,6Z,10Z,14Z,18Z,22Z,26Z,30Z,34E,38E)-3,7,11,15,19,23,27,31,35,39,43-undecamethyltetratetraconta-2,6,10,14,18,22,26,30,34,38,42-undecaen-1-yl phosphate + UDP-glucose ⇌ alpha-D-Glucopyranosyl-diphospho-ditrans,octacis-undecaprenol + UMP  (cytosol)
   Genes: bfs:BF9343_2695 or bxy:BXY_01710 or pbor:BSF38_00473

24. TECA4S (rxn10197_c)
   30 UDP-N-acetyl-D-galactosamine + H2O + 30 UDP-glucose ⇌ tcam + 30 UDP + 30 H+ + 30 UMP  (cytosol)

25. Minor Teichoic Acid Synthesis (N=30) (rxn05263_c)
   30 H2O + 30 UDP-glucose + 30 UDP-N-acetyl-D-galactosamine ⇌ tcam + 30 UDP + 60 H+ + 30 UMP  (cytosol)

26. ATP:adenylylsulfate 3'-phosphotransferase (rxn03372_c), EC 2.7.1.25
   ATP + Adenylylselenate ⇌ 3'-Phosphoadenylylselenate + ADP + H+  (cytosol)
   Genes: bgz:XH91_06245 or rop:ROP_09870 or bbt:BBta_6984 or gur:Gura_3828 or bob:GN304_01215

27. [matodextrin has been excluded, C unbalanced]beta-amylase (BMY1) / 1,4-alpha-D-glucan maltohydrolase (rxn34305_c), EC 3.2.1.2
   Starch + H2O ⇌ Maltose  (cytosol)
   Genes: aarg:Aargi30884_12090

28. Pled (rxn26310_c), EC 2.7.7.65
   2 GTP ⇌ cdiGMP + 2 PPi + 2 H+  (cytosol)
   Genes: mbu:Mbur_1899 or psuu:Psuf_074940 or rpx:Rpdx1_2294 or nap:C3L23_00405

29. Histidinol dehydrogenase (rxn28381_c), EC 1.1.1.23
   H2O + 2 NAD + L-Histidinol ⇌ 2 NADH + 3 H+ + L-Histidine  (cytosol)
   Genes: vpr:Vpar_0126

30. Se-Adenosylselenohomocysteine hydrolase (rxn03378_c), EC 3.3.1.1
   Se-Adenosylselenohomocysteine + H2O ⇌ Selenohomocysteine + Adenosine  (cytosol)
   Genes: vpr:Vpar_0947

31. 2-Propyn-1-al:NAD+ oxidoreductase (rxn32956_c), EC 1.2.1.3
   2-Propyn-1-al + H2O + NAD ⇌ Propynoate + NADH + 2 H+  (cytosol)
   Genes: vpr:Vpar_1382

32. NADH:(quinone-acceptor) oxidoreductase (rxn06429_c), EC 1.6.5.2
   Vitamin K + NADH + H+ ⇌ Reduced Vitamin K + NAD  (cytosol)
   Genes: vpr:Vpar_1733 or nth:Nther_0880

33. Starch Synthase (rxn31314_c), EC 2.4.1.21
   ADPglucose ⇌ Amylose + ADP  (cytosol)
   Genes: tte:TTE0275 or twi:Thewi_0272

34. (Deoxyribonucleotide)n:5'-phospho-(deoxyribonucleotide)m ligase (AMP-forming) (rxn15042_c), EC 6.5.1.1
   DNA 5'-phosphate + ATP ⇌ DNA + PPi + AMP  (cytosol)
   Genes: mgos:DIU38_006105

35. (Deoxyribonucleotide)n:5'-phospho-(deoxyribonucleotide)m ligase (AMP-forming, NMN-forming) (rxn15043_c), EC 6.5.1.2
   NAD + DNA 5'-phosphate ⇌ AMP + Nicotinamide ribonucleotide + DNA  (cytosol)
   Genes: rum:CK1_05510 or vpr:Vpar_0999

36. Dolichyl-Diphosphooligosaccharide:Protein-L-Asparagine Oligopolysaccharidotransferase (rxn06620_c), EC 2.4.1.119, 2.4.99.18
   Protein asparagine + Oligosaccharide-PP-Dol ⇌ Glycoprotein with the oligosaccharide chain attached by N-glycosyl linkage to protein L-asparagine + Dolichyl diphosphate  (cytosol)
   Genes: nga:Ngar_c06000 or taa:NMY3_00408

37. GDP-mannose:D-Glc-beta-(1->4)-Glc-alpha-1-diphospho-ditrans,octacis-undecaprenol 3-alpha-mannosyltransferase (rxn16581_c), EC 2.4.1.252
   D-Glc-beta-(1->4)-Glc-alpha-1-diphospho-ditrans,octacis-undecaprenol + GDP-mannose ⇌ D-Man-alpha-(1->3)-D-Glc-beta-(1->4)-D-Glc-alpha-1-diphospho-ditrans,octacis-undecaprenol + GDP  (cytosol)
   Genes: fes:HER31_17020

38. L-serine:tRNASec ligase (AMP-forming) (rxn31730_c), EC 6.1.1.11
   tRNA(Sec) + ATP + L-Serine ⇌ L-Seryl-tRNA(Sec) + 2 ADP + PPi + AMP  (cytosol)
   Genes: vpr:Vpar_0514

39. acyl-ACP:sn-glycerol-3-phosphate 1-O-acyltransferase (rxn14401_c), EC 2.3.1.15
   Glycerol-3-phosphate + Acyl-[acyl-carrier protein] ⇌ 1-Acyl-sn-glycerol 3-phosphate + ACP  (cytosol)
   Genes: vpr:Vpar_0695 or vpr:Vpar_0833

40. acyl-ACP:1-acyl-sn-glycerol-3-phosphate 2-O-acyltransferase (rxn14402_c), EC 2.3.1.51
   Acyl-[acyl-carrier protein] + 1-Acyl-sn-glycerol 3-phosphate ⇌ 1,2-diacyl-sn-glycerol 3-phosphate + ACP  (cytosol)
   Genes: vpr:Vpar_0830

41. Phosphatidic acid synthase (Ecoli) (rxn10109_c)
   Octadecenoyl-ACP + 0.14 Hexadecenoyl-ACP + 0.72 Palmitoyl-ACP + Glycerol-3-phosphate + 0.04 Myristoyl-ACP + 0.1 Tetradecenoyl-ACP ⇌ 1,2-diacyl-sn-glycerol 3-phosphate + 2 ACP  (cytosol)

42. glycoprotein-phosphatidylinositol phosphatidohydrolase (rxn07123_c), EC 3.1.4.50
   H2O ⇌ 1,2-diacyl-sn-glycerol 3-phosphate  (cytosol)

43. 1-tetradecanoyl-sn-glycerol 3-phosphate O-acyltransferase (n-C14:0) (rxn08084_c), EC 2.3.1.51
   1-tetradecanoyl-sn-glycerol 3-phosphate + H+ + Myristoyl-ACP ⇌ 1,2-ditetradecanoyl-sn-glycerol 3-phosphate + ACP  (cytosol)

44. fatty-acyl-ACP synthase (n-C16:1ACP), mitochondrial (rxn09430_c)
   3 NADPH + O2 + 2 H+ + Myristoyl-ACP + Malonyl-acyl-carrierprotein- ⇌ 3 H2O + 3 NADP + CO2 + ACP + Hexadecenoyl-ACP  (cytosol)

45. Butyryl [Acyl Carrier Protein] Malonyl [Acyl Carrier Protein] C Acyltransferase Decarboxylating (rxn31461_c)
   18 H+ + 15 Butyryl-ACP + 4 Malonyl-acyl-carrierprotein- ⇌ 4 CO2 + 4 3-Oxohexanoyl-[acp] + 15 ACP  (cytosol)

46. rxn11310 (rxn11310_c)
   15 NADPH + 15 H+ + 8 Malonyl-acyl-carrierprotein- + Acyl-[acyl-carrier protein] ⇌ 8 H2O + 15 NADP + 8 CO2 + 8 ACP + Octadecenoyl-ACP  (cytosol)

47. rxn45209_c
   ATP + ocdca + ACP ⇌ PPi + AMP  (cytosol)

48. glycerol-3-phosphate acyltransferase (C14:0) (rxn08547_c), EC 2.3.1.15
   Glycerol-3-phosphate + Myristoyl-ACP ⇌ ACP + 1-tetradecanoyl-sn-glycerol 3-phosphate  (cytosol)

49. diacylglycerol kinase (n-C14:0) (rxn08295_c), EC 2.7.1.107
   ATP + 1,2-Diacyl-sn-glycerol ditetradecanoyl ⇌ ADP + 1,2-ditetradecanoyl-sn-glycerol 3-phosphate  (cytosol)

50. CDP-diacylglycerol synthetase (n-C14:0) (rxn08307_c), EC 2.7.7.41
   CTP + 1,2-ditetradecanoyl-sn-glycerol 3-phosphate ⇌ PPi + H+ + CDP-1,2-ditetradecanoylglycerol  (cytosol)

51. Phosphatidylglycerol synthase (n-C14:0) (rxn09109_c), EC 2.7.8.5
   CDP-1,2-ditetradecanoylglycerol + Glycerol-3-phosphate ⇌ Phosphatidylglycerophosphate ditetradecanoyl + CMP  (cytosol)

52. Lipid composition (lipid_rxn)
   0.005 Diglucosyl-1,2 dimyristoylglycerol + 0.005 Phosphatidylglycerophosphate ditetradecanoyl + 0.005 Phosphatidylglycerophosphate dihexadecanoyl + 0.005 Phosphatidylglycerol dioctadecanoyl + 0.005 Diglucosyl-1,2 dipalmitoylglycerol + 0.005 Monoglucosyl-1,2 dipalmitoylglycerol + 0.005 Monoglucosyl-1,2 dimyristoylglycerol → Lipid  (cytosol)

53. Monocarboxylic acid amide amidohydrolase (rxn06522_c), EC 3.5.1.4
   Monocarboxylic acid amide + H2O ⇌ Carboxylic acid + NH3  (cytosol)
   Genes: lagg:B0E33_10030 or vei:Veis_0353

54. R05617_c (rxn31476_c)
   14 Farnesylfarnesylgeraniol + 37 1-4-Dihydroxy-2-naphthoate ⇌ 27 CO2 + 14 PPi + 135 H+ + 47 2dmmq7  (cytosol)
   Genes: vpr:Vpar_0411

55. 3'(2'),5'-BISPHOSPHATE-NUCLEOTIDASE-RXN (rxn32810_c), EC 3.1.3.7
   Adenosine 3-5-bisphosphate + H2O → Phosphate + AMP  (cytosol)
   Genes: kst:KSMBR1_2007 or vpr:Vpar_0788 or bvo:Pan97_18010 or dat:HRM2_10850 or vpr:Vpar_0867 or aba:Acid345_4214

56. (S)-2-Aceto-2-hydroxybutanoate pyruvate-lyase (carboxylating) (rxn31792_c), EC 2.2.1.6
   2-Oxobutyrate + 2-Hydroxyethyl-ThPP ⇌ 2-Aceto-2-hydroxybutanoate + TPP  (cytosol)
   Genes: vpr:Vpar_1439 or vpr:Vpar_1438 or vpr:Vpar_1313 or vdn:NCTC11831_00509

57. (S)-2-Acetolactate pyruvate-lyase (carboxylating) (rxn34626_c), EC 2.2.1.6
   2-Hydroxyethyl-ThPP + Pyruvate ⇌ (2S)-2-hydroxy-2-methyl-3-oxobutanoate + TPP  (cytosol)
   Genes: vpr:Vpar_1439 or vpr:Vpar_1438 or vpr:Vpar_1313 or vdn:NCTC11831_00509

58. 2-Acetolactate pyruvate-lyase (carboxylating) (rxn33391_c), EC 2.2.1.6
   Pyruvate + 2-Hydroxyethyl-ThPP ⇌ TPP + ALCTT  (cytosol)
   Genes: vpr:Vpar_1439 or vpr:Vpar_1438 or vpr:Vpar_1313 or vdn:NCTC11831_00509

59. cyanophycinase (rxn16568_c), EC 3.4.15.6
   2 [L-Asp(4-L-Arg)]n+1 + H2O ⇌ (2S)-2-{[(3S)-3-azaniumyl-3-carboxylatopropanoyl]amino}-5-{[azaniumyl(imino)methyl]amino}pentanoate + Cyanophycin  (cytosol)
   Genes: bmet:BMMGA3_04925

60. 4-(phosphonooxy)threonine:NAD oxidoreductase (rxn11663_c), EC 1.1.1.262
   NAD + 4-(Phosphonooxy)-threonine → NADH + CO2 + 3-Amino-2-oxopropyl phosphate  (cytosol)
   Genes: rhj:HZY79_12550

61. glutathione-disulfide reductase (rxn34789_c), EC 1.8.1.7
   NADH + H+ + Oxidized glutathione ⇌ NAD + 2 GSH  (cytosol)
   Genes: llm:llmg_2331

62. Dihydrolipoamide Dehydrogenase (rxn38078_c), EC 1.8.1.4
   Dihydrolipoamide + NAD ⇌ Lipoamide + NADH + H+  (cytosol)
   Genes: tpe:Tpen_1824

63. 3-Methyl-2-Oxobutanoate:Lipoamide Oxidoreductase(Decarboxylating And Acceptor-2-Methylpropanoylating) (rxn30541_c), EC 1.2.4.4
   H+ + 3-Methyl-2-oxobutanoate + Lipoamide → S-(2-Methylpropionyl)-dihydrolipoamide + CO2  (cytosol)
   Genes: sta:STHERM_c19760

64. 2-oxoisovalerate dehydrogenase, putative / 3-methyl-2-oxobutanoate dehydrogenase, putative / branched-chain alpha-keto acid dehydrogenase E1 alpha subunit, putative (rxn31250_c), EC 1.2.4.4
   2-Oxo-3-methylvalerate + H+ + Lipoamide ⇌ S-(2-Methylbutanoyl)-dihydrolipoamide + CO2  (cytosol)
   Genes: sta:STHERM_c19760

65. 4-Methyl-2-Oxopentanoate:[Dihydrolipoyllysine-Residue (2-Methylpropanoyl)Transferase] Lipoyllysine 2-Oxidoreductase (Decarboxylating, Acceptor-2-Methylpropanoylating) (rxn06031_c), EC 1.2.4.4
   4MOP + Lipoamide ⇌ S-(3-Methylbutanoyl)-dihydrolipoamide-E + CO2  (cytosol)
   Genes: sta:STHERM_c19760

66. ATP:N-acetyl-D-glucosamine 1-phosphotransferase (rxn15882_c), EC 2.7.1.162
   ATP + N-Acetyl-beta-D-glucosamine ⇌ 2-acetamido-2-deoxy-1-O-phosphonato-alpha-D-glucopyranose + ADP + H+  (cytosol)
   Genes: mro:MROS_1678 or labt:FIU93_03270

67. Udp Glucose Nad 6 Oxidoreductase (rxn31394_c)
   H2O + NAD + UDP-glucose → NADH + 4 H+ + UDPglucuronate  (cytosol)
   Genes: vpr:Vpar_0683

68. Acetaldehyde oxime hydro-lyase (rxn02030_c), EC 4.99.1.5
   Aldoxime ⇌ R-CN + H2O  (cytosol)
   Genes: noh:G5V57_16060

69. [enzyme]-S-sulfanylcysteine:tRNA-uridine sulfurtransferase(ATP-hydrolysing) (rxn14132_c), EC 2.8.1.4
   tRNA uridine + C15812 + ATP ⇌ C15811 + tRNA containing s2U + PPi + AMP  (cytosol)
   Genes: vpr:Vpar_0876

70. tRNA uridine 5-carboxymethylaminomethyl modification (rxn14208_c)
   Glycine + 5-Formyltetrahydrofolate + AH2 + tRNA containing s2U ⇌ A + tRNA containing cnm5s2U + H2O + Tetrahydrofolate  (cytosol)
   Genes: rmm:ROSMUCSMR3_02067 or aaqi:AAQM_2428 or rsd:TGRD_759 or vpr:Vpar_1853 or vpr:Vpar_1854 or lhg:JMUB5056_2240 or dte:Dester_0727 or mpul:BLA55_01335

71. Butanoyl Coa Acceptor 2 3 Oxidoreductase (rxn31413_c), EC 1.3.8.1
   Butyryl-CoA + A ⇌ Crotonyl-CoA + AH2  (cytosol)
   Genes: ctc:CTC_01387

72. Cyclohexa 1 5 Diene 1 Carbonyl Coa Acceptor Oxidoreductase Aromatizing Atp Forming (rxn31432_c)
   Benzoyl-CoA + 2 H2O + 2 ATP + AH2 ⇌ Cyclohexa-1,5-dienecarbonyl-CoA + 2 Phosphate + A  (cytosol)
   Genes: dgi:Desgi_1429

73. Atp:L-Selenomethione S-Adenosyltransferase (rxn03264_c), EC 2.5.1.6
   H2O + ATP + Selenomethionine ⇌ Se-Adenosylselenomethionine + Phosphate + PPi + H+  (cytosol)
   Genes: vpr:Vpar_0845

74. Cellulose Synthase (Udp-Forming) (rxn31840_c), EC 2.4.1.12
   UDP-glucose ⇌ Cellulose + UDP  (cytosol)
   Genes: bgy:BGLY_4536 or vam:C4F17_04940

75. Os03g0599800 protein (rxn21936_c), EC 5.4.99.30
   UDP-L-arabinofuranose ⇌ UDP-L-arabinose  (cytosol)
   Genes: vdn:NCTC11831_00023

76. Acylphosphatase (rxn34191_c), EC 3.6.1.7
   H2O + 1,3-Bisphospho-D-glycerate → Phosphate + H+ + 3-Phosphoglycerate  (cytosol)
   Genes: pecq:AD017_30410

77. tRNA-guanine:queuine tRNA-ribosyltransferase (rxn06485_c), EC 2.4.2.29
   Base Q + tRNA guanine ⇌ tRNA queuine + Guanine  (cytosol)
   Genes: vpr:Vpar_0595 or psf:PSE_3210

78. Methanol Hydrogen Peroxide Oxidoreductase (rxn31397_c), EC 1.11.1.21, 1.11.1.6, 1.11.1.7
   Methanol + H2O2 → Formaldehyde + 2 H2O  (cytosol)
   Genes: vpr:Vpar_1745

79. 2-dehydro-L-idonate:NADP+ 5-oxidoreductase (rxn15833_c), EC 1.1.1.274
   2-Dehydro-D-galactonate + NADP ⇌ 2,5-diketo-D-gluconate + NADPH + H+  (cytosol)
   Genes: vdn:NCTC11831_01809

80. CTP: 2-C-Methyl-D-erythritol 4-phosphate cytidylyltransferase (rxn31708_c), EC 2.7.7.60
   4--cytidine5-diphospho-2-C-methyl-D-erythritol + PPi → 2-C-methyl-D-erythritol4-phosphate + ADP + CTP  (cytosol)
   Genes: vpr:Vpar_1018 or vpr:Vpar_0030

81. CTP,CTP,ATP:tRNA cytidylyl,cytidylyl,adenylyltransferase (rxn16219_c), EC 2.7.7.72
   tRNA precursor + ATP + 2 CTP ⇌ tRNA with a 3' CCA end + 3 PPi  (cytosol)
   Genes: vat:B7L28_07755

82. ATP:tRNA adenylyltransferase (rxn16223_c), EC 2.7.7.72
   tRNA with a 3' CC + ATP ⇌ PPi + H+ + tRNA with a 3' CCA end  (cytosol)
   Genes: vat:B7L28_07755

83. CTP:tRNA cytidylyltransferase (rxn16220_c), EC 2.7.7.72
   CTP + tRNA precursor ⇌ tRNA with a 3' cytidine + PPi  (cytosol)
   Genes: vat:B7L28_07755

84. CTP:tRNA cytidylyltransferase (rxn16221_c), EC 2.7.7.72
   CTP + tRNA with a 3' cytidine ⇌ tRNA with a 3' CC + PPi + H+  (cytosol)
   Genes: vat:B7L28_07755

85. RNA transcription (rna_rxn)
   0.5 CTP + 0.5 UTP + 2 ATP + 0.5 GTP + H2O → RNA transcription + 2 ADP + 2 Phosphate + PPi  (cytosol)

86. dTDPglucose 4-epimerase (rxn32605_c), EC 5.1.3.2
   dTDPglucose ⇌ dTDP-galactose  (cytosol)
   Genes: vpr:Vpar_0656 or vpr:Vpar_0659

87. L-lysine:[tRNA(Ile2)]-cytidine34 ligase (AMP-forming) (rxn16439_c), EC 6.3.4.19
   [tRNA(Ile2)]-cytidine34 + ATP + L-Lysine ⇌ [tRNA(Ile2)]-lysidine34 + H2O + PPi + AMP  (cytosol)
   Genes: vpr:Vpar_0502

88. rxn03282 (rxn03282_c), EC 1.1.1.1
   5beta-Cholestane-3alpha,7alpha,26-triol + NAD ⇌ NADH + H+ + 3alpha,7alpha-Dihydroxy-5beta-cholestan-26-al  (cytosol)
   Genes: toc:Toce_0214

89. 3alpha,7alpha-Dihydroxy-5beta-cholestan-26-al:NAD+ oxidoreductase (rxn33557_c), EC 1.2.1.3
   3alpha,7alpha-Dihydroxy-5beta-cholestan-26-al + H2O + NAD ⇌ 3alpha,7alpha-Dihydroxy-5beta-cholestanate + NADH + 2 H+  (cytosol)
   Genes: vpr:Vpar_1382

90. rxn04053 (rxn04053_c), EC 6.3.1.-
   2 H2O + 2 ATP + 2 L-Glutamine + Cobyrinate ⇌ 2 L-Glutamate + Cob(II)yrinate diamide  (cytosol)

91. Glutamate N-acetyltransferase (rxn30108_c)
   L-Glutamate + N-Acetylornithine ⇌ N-Acetyl-L-glutamate + 2,5-Diaminopentanoate  (cytosol)

92. Arginase (rxn30090_c)
   H2O + L-Arginine ⇌ 2,5-Diaminopentanoate + Urea  (cytosol)

93. CDP diacylglycerol inositon 3-phosphatidyltransferase (rxn10737_c)
   L-Inositol + CDP-1,2-dihexadecanoylglycerol ⇌ 1-Phosphatidyl-myo-inositol + CMP + H+  (cytosol)

94. phospholipase C (rxn10633_c)
   H2O + 1-Phosphatidyl-myo-inositol ⇌ Inositol 1-phosphate + H+ + 1,2-Diacyl-sn-glycerol dihexadecanoyl  (cytosol)

95. palmitoyl-UDP-glucosyltransferase (monoglucosyl) (rxn10280_c)
   1,2-Diacyl-sn-glycerol dihexadecanoyl + UDP-glucose ⇌ UDP + Monoglucosyl-1,2 dipalmitoylglycerol  (cytosol)

96. palmitoyl-UDP-glucosyltransferase (diglucosyl) (rxn10271_c)
   Monoglucosyl-1,2 dipalmitoylglycerol + UDP-glucose ⇌ Diglucosyl-1,2 dipalmitoylglycerol + UDP  (cytosol)

97. acyl-CoA:malonyl-CoA C-acyltransferase (decarboxylating, oxoacyl- (rxn05017_c), EC 2.3.1.161
   Dihydromonacolin L → 11 NADPH + S-Adenosyl-L-methionine + Acetyl-CoA + 10 H+ + 8 Malonyl-CoA  (cytosol)

98. precorrin-6Y C5,15-methyltransferase (decarboxylating) (rxn04051_c), EC 2.1.1.132
   2 S-Adenosyl-L-methionine + Cobalt-precorrin 6B ⇌ Cobalt-precorrin 8 + CO2 + 2 S-Adenosyl-homocysteine + H+  (cytosol)
   Genes: vpr:Vpar_1144 or vpr:Vpar_1145

99. S-adenosyl-L-methionine:rRNA (guanine-N2-)-methyltransferase (rxn07214_c), EC 2.1.1.171, 2.1.1.172, 2.1.1.173
   rRNA + S-Adenosyl-L-methionine ⇌ rRNA containing N2-methylguanine + S-Adenosyl-homocysteine  (cytosol)
   Genes: blr:BRLA_c001680 or vpr:Vpar_0835 or dsf:UWK_00711 or ldx:LH506_06015 or lxy:O159_26620

100. S-Adenosyl-L-methionine:tRNA (guanine-N1-)-methyltransferase (rxn11548_c)
   tRNA guanine + S-Adenosyl-L-methionine ⇌ tRNA containing N1-methylguanine + S-Adenosyl-homocysteine + H+  (cytosol)
   Genes: nsn:EXE58_00895 or fsi:Flexsi_1962 or vpr:Vpar_0581

101. acetyl-CoA:phosphinothricin N-acetyltransferase (rxn15875_c), EC 2.3.1.183
   L-2-Amino-4-(hydroxymethylphosphinyl)butanoate + Acetyl-CoA ⇌ N-Acetylphinothricin + CoA + H+  (cytosol)
   Genes: svc:STVA_27230

102. Phosphatidylglycerol synthase (n-C16:0) (rxn09111_c), EC 2.7.8.5
   Glycerol-3-phosphate + CDP-1,2-dihexadecanoylglycerol ⇌ Phosphatidylglycerophosphate dihexadecanoyl + CMP  (cytosol)

103. rxn43310_c, EC 1.8.3.3
   H2O2 → O2 + 2 GSH  (cytosol)

104. (3R)-3-Hydroxypalmitoyl-[acyl-carrier-protein] hydro-lyase (rxn13846_c)
   HMA ⇌ Tetradecenoyl-ACP + H2O  (cytosol)

105. DNA replication (dna_rxn)
   dATP + 0.5 dCTP + TTP + 0.5 dGTP + 4 ATP + H2O → DNA replication + 4 ADP + 4 Phosphate + PPi  (cytosol)

106. RXN-10033 (rxn20819_c)
   NH3 + H+ + 5-Dehydroquinate → 4 H2O + ABEE  (cytosol)

107. rxn03539 (rxn03539_c), EC 6.3.5.9
   2 H2O + 2 ATP + 2 L-Glutamine + Hydrogenobyrinate ⇌ Hydrogenobyrinate diamide + 2 Phosphate  (cytosol)

108. myristoyl-UDP-glucosyltransferase (monoglucosyl) (rxn10281_c)
   1,2-Diacyl-sn-glycerol ditetradecanoyl + UDP-glucose ⇌ Monoglucosyl-1,2 dimyristoylglycerol + UDP  (cytosol)

109. myristoyl-UDP-glucosyltransferase (diglucosyl) (rxn10272_c)
   UDP-glucose + Monoglucosyl-1,2 dimyristoylglycerol ⇌ UDP + Diglucosyl-1,2 dimyristoylglycerol  (cytosol)

110. Phospholipase A2 (phosphatidylglycerol, n-C18:0) (periplasm) (rxn09163_c), EC 3.1.1.4
   Phosphatidylglycerol dioctadecanoyl + H2O ⇌ H+ + ocdca + 1-Acyl-sn-glycero-3-phosphoglycerol octadecanoyl  (cytosol)

111. Lysophospholipase L1 (2-acylglycerophosphoglycerol, n-C18:0) (periplasm) (rxn08815_c), EC 3.1.1.5
   1-Acyl-sn-glycero-3-phosphoglycerol octadecanoyl + H2O ⇌ ocdca + Glycerophosphoglycerol + H+  (cytosol)

112. Aminotransferase (rxn11204_c)
   L-Tryptophan + 4-methylthio 2-oxobutyrate → L-Methionine + p-hydroxyphenylpyruvate  (cytosol)

113. Pyridoxal 5'-Phosphate Synthase (Glutamine Hydrolyzing) (rxn23024_c), EC 4.3.3.6
   NH3 + ribose-5-phosphate + Glyceraldehyde3-phosphate → 4 H2O + Phosphate + Pyridoxal phosphate + H+  (cytosol)

114. CYSTHIOCYS-RXN (rxn19350_c), EC 4.4.1.-, 4.4.1.35
   Cystine + H2O ⇌ NH3 + Pyruvate + Thiocysteine  (cytosol)

115. Nitrite:(acceptor) oxidoreductase (rxn14173_c), EC 1.7.99.4
   2 Cytochrome c3+ + H2O + Nitrite ⇌ 2 Cytochrome c2+ + Nitrate + 3 H+  (cytosol)
   Genes: vpr:Vpar_0223 or vpr:Vpar_0225 or vpr:Vpar_0222 or elp:P12B_c1661

116. Cytochrome C Oxidase (rxn33884_c), EC 1.7.2.1, 1.9.3.1
   O2 + 4 H+ + 4 Cytochrome c2+ ⇌ 2 H2O + 4 Cytochrome c3+  (cytosol)
   Genes: hhy:Halhy_4875

Genes: vpr:Vpar_1144, vpr:Vpar_1145, cth:Cthe_0605, ceu:A7L45_19550, cpo:COPRO5265_1143, bwd:CT694_28160, paef:R50345_26120, pod:PODO_21020, cohn:KCTCHS21_21370, vpr:Vpar_1044, mfun:GXM21_11215, dau:Daud_1714, vpr:Vpar_1400, vpr:Vpar_1401, vpr:Vpar_1399, svc:STVA_27230, tgr:Tgr7_3093, mhw:ACT01_03010, glo:Glov_3271, bgz:XH91_06245, rop:ROP_09870, bbt:BBta_6984, gur:Gura_3828, bob:GN304_01215, aarg:Aargi30884_12090, rmm:ROSMUCSMR3_02067, aaqi:AAQM_2428, rsd:TGRD_759, vpr:Vpar_1853, vpr:Vpar_1854, lhg:JMUB5056_2240, dte:Dester_0727, mpul:BLA55_01335, mbu:Mbur_1899, psuu:Psuf_074940, rpx:Rpdx1_2294, nap:C3L23_00405, blr:BRLA_c001680, vpr:Vpar_0835, dsf:UWK_00711, ldx:LH506_06015, lxy:O159_26620, vpr:Vpar_0126, ctc:CTC_01387, mcb:Mycch_4083, vpr:Vpar_0266, vpr:Vpar_0947, vpr:Vpar_0223, vpr:Vpar_0225, vpr:Vpar_0222, elp:P12B_c1661, vpr:Vpar_1382, vpr:Vpar_1733, nth:Nther_0880, tte:TTE0275, twi:Thewi_0272, vpr:Vpar_1461, vpr:Vpar_1460, mgos:DIU38_006105, vpr:Vpar_0830, nga:Ngar_c06000, taa:NMY3_00408, bvr:BVIR_2957, rhc:RGUI_3846, vat:B7L28_07755, fes:HER31_17020, vpr:Vpar_0514, vpr:Vpar_0695, vpr:Vpar_0833, lagg:B0E33_10030, vei:Veis_0353, rum:CK1_05510, vpr:Vpar_0999, nsn:EXE58_00895, fsi:Flexsi_1962, vpr:Vpar_0581, vpr:Vpar_1648, hhy:Halhy_4875, vpr:Vpar_0411, kst:KSMBR1_2007, vpr:Vpar_0788, bvo:Pan97_18010, dat:HRM2_10850, vpr:Vpar_0867, aba:Acid345_4214, vpr:Vpar_1439, vpr:Vpar_1438, vpr:Vpar_1313, vdn:NCTC11831_00509, bmet:BMMGA3_04925, rhj:HZY79_12550, llm:llmg_2331, tpe:Tpen_1824, bko:CKF48_03020, vpr:Vpar_0269, vpr:Vpar_1580, vpr:Vpar_0141, mro:MROS_1678, labt:FIU93_03270, vpr:Vpar_0683, noh:G5V57_16060, bfs:BF9343_2695, bxy:BXY_01710, pbor:BSF38_00473, vpr:Vpar_0876, vpr:Vpar_0845, bgy:BGLY_4536, vam:C4F17_04940, vdn:NCTC11831_00023, pecq:AD017_30410, vpr:Vpar_0595, psf:PSE_3210, vpr:Vpar_1745, vdn:NCTC11831_01809, vpr:Vpar_1018, vpr:Vpar_0030, vpr:Vpar_0656, vpr:Vpar_0659, vpr:Vpar_0502, toc:Toce_0214, sta:STHERM_c19760, dgi:Desgi_1429